One subsystem of Lactobacillus casei strain DPC6800 (Tjmoutinho/Lactobacillus), a genome-scale metabolic model of Lacticaseibacillus casei: 6 reactions and 1 gene.
The model file names no subsystems; reactions are grouped by the subsystem or pathway that their identifiers have in BiGG, VMH, KEGG or MetaCyc, so a group may be only a fragment of its pathway.

- Acetyl-CoA + Hexanoyl-CoA ⇌ CoA + 3-Oxooctanoyl-CoA in the cytosol. Hexanoyl-CoA:acetyl-CoA C-acyltransferase (EC 2.3.1.16), encoded by 1582__SBML_DOT/SBML_DOT__peg_._2864.
- Acetyl-CoA + Octanoyl-CoA ⇌ CoA + 3-Oxodecanoyl-CoA in the cytosol. Octanoyl-CoA:acetyl-CoA C-acyltransferase (EC 2.3.1.16), encoded by 1582__SBML_DOT/SBML_DOT__peg_._2864.
- Acetyl-CoA + Myristoyl-CoA ⇌ CoA + 3-Oxopalmitoyl-CoA in the cytosol. myristoyl-CoA:acetylCoA C-myristoyltransferase (EC 2.3.1.155, 2.3.1.16), encoded by 1582__SBML_DOT/SBML_DOT__peg_._2864.
- Acetyl-CoA + Decanoyl-CoA ⇌ CoA + 3-Oxododecanoyl-CoA in the cytosol. Decanoyl-CoA:acetyl-CoA C-acyltransferase (EC 2.3.1.16), encoded by 1582__SBML_DOT/SBML_DOT__peg_._2864.
- Acetyl-CoA + Butyryl-CoA ⇌ CoA + 3-Oxohexanoyl-CoA in the cytosol. butanoyl-CoA:acetyl-CoA C-butanoyltransferase (EC 2.3.1.16, 2.3.1.9), encoded by 1582__SBML_DOT/SBML_DOT__peg_._2864 or 1582__SBML_DOT/SBML_DOT__peg_._2864.
- Acetyl-CoA + Lauroyl-CoA ⇌ CoA + 3-Oxotetradecanoyl-CoA in the cytosol. Lauroyl-CoA:acetyl-CoA C-acyltransferase (EC 2.3.1.16), encoded by 1582__SBML_DOT/SBML_DOT__peg_._2864.

Subsystem: Fatty acid elongation